Glycolysis/gluconeogenesis in Streptococcus pneumoniae GA49542
Subsystem of AGORA2 Streptococcus pneumoniae GA49542, a genome-scale metabolic model of Streptococcus pneumoniae GA49542, version 2.01. It holds 30 reactions and 28 genes.

- H2O + Salicin 6-phosphate → 2-(Hydroxymethyl)phenol + D-Glucose 6-phosphate in the cytosol. 6-phospho-beta-glucosidase (EC 3.2.1.86), encoded by CN72_RS05920 or CN72_RS06580.
- D-Glucose 6-phosphate ⇌ beta-D-glucose 6-phosphate in the cytosol. alpha-D-Glucose 6-phosphate ketol-isomerase (EC 5.3.1.9), encoded by CN72_RS13275.
- beta-D-glucose 6-phosphate ⇌ D-Fructose 6-phosphate in the cytosol. beta-D-Glucose 6-phosphate ketol-isomerase (EC 5.3.1.9), encoded by CN72_RS13275.
- ATP + D-Fructose 6-phosphate → ADP + D-Fructose 1,6-bisphosphate + H+ in the cytosol. Phosphofructokinase (EC 2.7.1.11), encoded by 760855.3.844_22.peg.
- D-Fructose 1,6-bisphosphate ⇌ Dihydroxyacetone phosphate + Glyceraldehyde 3-phosphate in the cytosol. Fructose-Bisphosphate Aldolase (EC 4.1.2.13), encoded by 760855.3.562_5.peg.
- Dihydroxyacetone phosphate ⇌ Glyceraldehyde 3-phosphate in the cytosol. Triose-Phosphate Isomerase (EC 5.3.1.1), encoded by 760855.3.1542_45.peg.
- Glyceraldehyde 3-phosphate + H2O + NADP+ → 3-Phospho-D-glycerate + 2 H+ + NADPH in the cytosol. glyceraldehyde-3-phosphate dehydrogenase (NADP+) irreversible, encoded by CN72_RS08550.
- 3-Phospho-D-glycerate + ATP ⇌ 3-Phospho-D-glyceroyl phosphate + ADP in the cytosol. Phosphoglycerate Kinase (EC 2.7.2.3), encoded by 760855.3.458_30.peg.
- Glyceraldehyde 3-phosphate + NAD+ + phosphate ⇌ 3-Phospho-D-glyceroyl phosphate + H+ + NADH in the cytosol. Glyceraldehyde-3-Phosphate Dehydrogenase (EC 1.2.1.12, 1.2.1.59), no gene assigned.
- Glyceraldehyde 3-phosphate + NADP+ + phosphate ⇌ 3-Phospho-D-glyceroyl phosphate + H+ + NADPH in the cytosol. D-Glyceraldehyde-3-phosphate:NADP+ oxidoreductase(phosphorylating) (EC 1.2.1.13, 1.2.1.59), encoded by 760855.3.1091_12.peg.
- D-Glycerate 2-phosphate ⇌ 3-Phospho-D-glycerate in the cytosol. Phosphoglycerate Mutase (EC 5.4.2.1, 5.4.2.11, 5.4.2.12), encoded by 760855.3.1629_33.peg.
- D-Glucose 6-phosphate ⇌ D-Fructose 6-phosphate in the cytosol. Glucose-6-Phosphate Isomerase (EC 5.3.1.9), encoded by 760855.3.2028_27.peg.
- D-Glucose 1-phosphate ⇌ D-Glucose 6-phosphate in the cytosol. Phosphoglucomutase (EC 5.4.2.2, 5.4.2.5, 5.4.2.8), encoded by CN72_RS10045.
- H2O + Salicin 6-phosphate → 2-(Hydroxymethyl)phenol + beta-D-glucose 6-phosphate in the cytosol. Salicin 6 phosphate glucohydrolase (EC 3.2.1.86), encoded by CN72_RS05920 or CN72_RS06580.
- Arbutin 6-phosphate + H2O → D-Glucose 6-phosphate + Hydroquinone in the cytosol. Arbutin 6-phosphate glucohydrolase (EC 3.2.1.86), encoded by CN72_RS06580 or CN72_RS05920.
- Arbutin 6-phosphate + H2O → beta-D-glucose 6-phosphate + Hydroquinone in the cytosol. Arbutin 6-phosphate glucohydrolase (EC 3.2.1.86), encoded by CN72_RS06580 or CN72_RS05920.
- Acetate + ATP + CoA → Acetyl-CoA + AMP + Diphosphate in the cytosol. Acetyl Coenzyme A Synthetase (EC 6.2.1.1), no gene assigned.
- S-Acetyldihydrolipoamide + CoA ⇌ Acetyl-CoA + dihydrolipoamide in the cytosol. pyruvate dehydrogenase (dihydrolipoamide) reversible (EC 2.3.1.12), encoded by CN72_RS08660.
- dihydrolipoamide + NAD+ → H+ + lipoamide + NADH in the cytosol. pyruvate dehydrogenase (dihydrolipoamide dehydrogenase) (EC 1.8.1.4), encoded by CN72_RS08655 or CN72_RS10725.
- Ethanol + NAD+ ⇌ Acetaldehyde + H+ + NADH in the cytosol. alcohol dehydrogenase (ethanol) (EC 1.1.1.1, 1.1.1.71), encoded by CN72_RS04640 or CN72_RS12970 or CN72_RS11975.
- 6-Phospho-beta-D-glucosyl-(1,4)-D-glucose + H2O → D-Glucose 6-phosphate + D-glucose in the cytosol. 6-phospho-beta-glucosidase (EC 3.2.1.86), encoded by CN72_RS06580 or CN72_RS05920.
- beta D-glucose ⇌ D-glucose in the cytosol. aldose 1-epimerase (glucose), reversible (EC 5.1.3.3), encoded by CN72_RS03630.
- ATP + D-glucose → ADP + D-Glucose 6-phosphate + H+ in the cytosol. Hexokinase (D-Glucose:ATP) (EC 2.7.1.1, 2.7.1.2), encoded by CN72_RS06305.
- D-Glycerate 2-phosphate ⇌ H2O + Phosphoenolpyruvate in the cytosol. Enolase (EC 4.2.1.11), encoded by 760855.3.1100_3.peg.
- ADP + H+ + Phosphoenolpyruvate → ATP + Pyruvate in the cytosol. Pyruvate Kinase (EC 2.7.1.40), encoded by 760855.3.845_36.peg.
- L-lactate + NAD+ ⇌ H+ + NADH + Pyruvate in the cytosol. L-Lactate Dehydrogenase (EC 1.1.1.27), encoded by CN72_RS08900.
- ATP + D-Fructose 1-phosphate → ADP + D-Fructose 1,6-bisphosphate + H+ in the cytosol. fructose-1-phosphate kinase (EC 2.7.1.56), encoded by CN72_RS08775 and CN72_RS07265.
- ATP + D-Glucose 1-phosphate + H+ → ADP alpha-D-glucoside(2-) + Diphosphate in the cytosol. glucose-1-phosphate adenylyltransferase (EC 2.7.7.27), encoded by CN72_RS08560 and CN72_RS08565.
- ATP + beta D-glucose → ADP + beta-D-glucose 6-phosphate + H+ in the cytosol. ATPD-glucose 6-phosphotransferase (EC 2.7.1.1), encoded by CN72_RS06305.
- ATP + D-Tagatose 6-phosphate → ADP + H+ + D-Tagatose 1,6-biphosphate in the cytosol. Phosphofructokinase (EC 2.7.1.11), encoded by (CN72_RS07265 and CN72_RS08775) or CN72_RS07370.